NT5009 (franciscozorrilla/melanie_screen_GEMs): Glycolysis / Gluconeogenesis
Organism: an organism or community that the file does not name
21 reactions and 30 genes.
The model file names no subsystems; reactions are grouped by the subsystem or pathway that their identifiers have in BiGG, VMH, KEGG or MetaCyc, so a group may be only a fragment of its pathway.

reaction | equation | compartment | EC | gene rule | PMID
ENO: Enolase | D-Glycerate 2-phosphate ⇌ H2O + Phosphoenolpyruvate | cytosol | 4.2.1.11 | CP001107_1_2499 | -
PYK: Pyruvate kinase | ADP + H+ + Phosphoenolpyruvate → ATP + Pyruvate | cytosol | 2.7.1.40 | CP001107_1_2815 | -
LDH_L: L-lactate dehydrogenase | L-Lactate + NAD+ ⇌ H+ + NADH + Pyruvate | cytosol | 1.1.1.27 | CP001107_1_2062 | -
G1PPpp: Glucose-1-phosphatase | D-Glucose 1-phosphate + H2O → D-Glucose + Phosphate | periplasm | 3.1.3.10 | - | -
G6PI3: Glucose 6 phosphate isomerase | Beta D glucose 6 phosphate ⇌ D-Fructose 6-phosphate | cytosol | 5.3.1.9 | CP001107_1_200 | -
PFK: Phosphofructokinase | ATP + D-Fructose 6-phosphate → ADP + D-Fructose 1,6-bisphosphate + H+ | cytosol | 2.7.1.11 | CP001107_1_2052 or CP001107_1_289 or CP001107_1_914 | -
FBA: Fructose-bisphosphate aldolase | D-Fructose 1,6-bisphosphate ⇌ Dihydroxyacetone phosphate + Glyceraldehyde 3-phosphate | cytosol | 4.1.2.13 | CP001107_1_608 | -
TPI: Triose-phosphate isomerase | Dihydroxyacetone phosphate ⇌ Glyceraldehyde 3-phosphate | cytosol | 5.3.1.1 | CP001107_1_1332 | -
GAPD: Glyceraldehyde-3-phosphate dehydrogenase | Glyceraldehyde 3-phosphate + NAD+ + Phosphate ⇌ 3-Phospho-D-glyceroyl phosphate + H+ + NADH | cytosol | 1.2.1.59 | CP001107_1_1330 | -
PGK: Phosphoglycerate kinase | 3-Phospho-D-glycerate + ATP ⇌ 3-Phospho-D-glyceroyl phosphate + ADP | cytosol | 2.7.2.3 | CP001107_1_1331 | -
FBP: Fructose-bisphosphatase | D-Fructose 1,6-bisphosphate + H2O → D-Fructose 6-phosphate + Phosphate | cytosol | 3.1.3.11 | CP001107_1_1270 | -
PGI: Glucose-6-phosphate isomerase | D-Glucose 6-phosphate ⇌ D-Fructose 6-phosphate | cytosol | 5.3.1.9 | CP001107_1_200 | -
PGM: Phosphoglycerate mutase | D-Glycerate 2-phosphate ⇌ 3-Phospho-D-glycerate | cytosol | 5.4.2.12 | CP001107_1_1333 or CP001107_1_2520 or CP001107_1_2813 or CP001107_1_560 | -
G6PP: Glucose-6-phosphate phosphatase | D-Glucose 6-phosphate + H2O → D-Glucose + Phosphate | cytosol | 3.1.3.9 | CP001107_1_1233 | -
HEX1: Hexokinase (D-glucose:ATP) | ATP + D-Glucose → ADP + D-Glucose 6-phosphate + H+ | cytosol | 2.7.1.2 | CP001107_1_2287 or CP001107_1_2601 | -
GLBRAN2: 1,4-alpha-glucan branching enzyme (glycogen -> bglycogen) | Glycogen → Branching glycogen | cytosol | 2.4.1.18 | CP001107_1_20 | -
GLCP2: Glycogen phosphorylase | Branching glycogen + Phosphate → D-Glucose 1-phosphate | cytosol | 2.4.1.1 | CP001107_1_2144 | -
GLGC: Glucose-1-phosphate adenylyltransferase | ATP + D-Glucose 1-phosphate + H+ → ADPglucose + Diphosphate | cytosol | 2.7.7.27 | CP001107_1_1965 or CP001107_1_1966 or CP001107_1_393 or CP001107_1_394 | -
GLCS1: Glycogen synthase (ADPGlc) | ADPglucose → ADP + Glycogen + H+ | cytosol | 2.4.1.21 | CP001107_1_1927 or CP001107_1_2324 | -
GLCP: Glycogen phosphorylase | Glycogen + Phosphate → D-Glucose 1-phosphate | cytosol | - | CP001107_1_20 or CP001107_1_2144 or CP001107_1_590 or CP001107_1_910 | -
GLDBRAN2: Glycogen debranching enzyme (bglycogen -> glycogen) | Branching glycogen → Glycogen | cytosol | 2.4.1.18 | CP001107_1_1599 | -